Oscillatoria_nigro-viridis_PCC_7112_net_KBase_model (jackmeersman/ComputationalBiologyResearch): genome-scale metabolic model of an organism or community that the file does not name
File Oscillatoria_nigro-viridis_PCC_7112.xml in the GitHub repository jackmeersman/ComputationalBiologyResearch.

The model has 1326 reactions, 1442 metabolites and 943 genes. Metabolites by compartment: cytosol_0 1262, extracellular_0 180.
The model file names no subsystems; reactions are grouped by the subsystem or pathway that their identifiers have in BiGG, VMH, KEGG or MetaCyc, so a group may be only a fragment of its pathway.

Subsystems (reactions, genes):
- Reactions with no subsystem: 341, 357
- Transport: 105, 119
- Exchange and demand reactions: 93, 0
- Porphyrin and chlorophyll metabolism: 53, 56
- Purine metabolism: 46, 86
- Pyrimidine metabolism: 39, 46
- Fatty acid biosynthesis: 30, 42
- Arginine and proline metabolism: 29, 30
- Glycolysis / Gluconeogenesis: 21, 29
- Glycine, serine and threonine metabolism: 19, 32
- Alanine, aspartate and glutamate metabolism: 18, 28
- Phenylalanine, tyrosine and tryptophan biosynthesis: 18, 22
- Ubiquinone and other terpenoid-quinone biosynthesis: 18, 23
- Pentose phosphate pathway: 18, 21
- Cysteine and methionine metabolism: 16, 24
- Histidine metabolism: 16, 18
- Lipopolysaccharide biosynthesis: 16, 9
- Folate biosynthesis: 15, 47
- Terpenoid backbone biosynthesis: 14, 13
- Amino sugar and nucleotide sugar metabolism: 14, 17
- Pantothenate and CoA biosynthesis: 12, 12
- Nicotinate and nicotinamide metabolism: 12, 16
- Valine, leucine and isoleucine biosynthesis: 11, 9
- Starch and sucrose metabolism: 10, 11
- Biosynthesis of unsaturated fatty acids: 10, 1
- One carbon pool by folate: 10, 8
- Pyruvate metabolism: 10, 12
- Glyoxylate and dicarboxylate metabolism: 10, 11
- Vitamin B6 metabolism: 9, 6
- Riboflavin metabolism: 9, 7
- Citrate cycle (TCA cycle): 8, 8
- Propanoate metabolism: 8, 5
- Glycerophospholipid metabolism: 8, 7
- Glutathione metabolism: 7, 14
- Peptidoglycan biosynthesis: 7, 5
- Fructose and mannose metabolism: 7, 9
- Thiamine metabolism: 7, 9
- Nitrogen metabolism: 7, 9
- Naphthalene degradation: 7, 3
- Galactose metabolism: 7, 10
- Streptomycin biosynthesis: 6, 9
- Tryptophan metabolism: 6, 4
- Pentose and glucuronate interconversions: 6, 7
- beta-Alanine metabolism: 6, 9
- Lysine biosynthesis: 6, 5
- Anthocyanin biosynthesis: 6, 1
- Steroid biosynthesis: 6, 5
- Carbon fixation in photosynthetic organisms: 6, 10
- Carotenoid biosynthesis: 5, 3
- Phenylpropanoid biosynthesis: 5, 2
- Valine, leucine and isoleucine degradation: 5, 3
- Biotin metabolism: 5, 5
- Lysine degradation: 4, 3
- Methane metabolism: 4, 7
- Primary bile acid biosynthesis: 4, 2
- Glycerolipid metabolism: 4, 6
- Inositol phosphate metabolism: 4, 3
- Phenylalanine metabolism: 4, 5
- Atrazine degradation: 4, 3
- D-Glutamine and D-glutamate metabolism: 4, 5
- Tyrosine metabolism: 4, 4
- Limonene and pinene degradation: 3, 2
- Taurine and hypotaurine metabolism: 3, 4
- Geraniol degradation: 3, 1
- Benzoate degradation: 3, 2
- Drug metabolism - other enzymes: 3, 7
- Chloroalkane and chloroalkene degradation: 3, 41
- Drug metabolism - cytochrome P450: 3, 2
- Sphingolipid metabolism: 2, 1
- Flavone and flavonol biosynthesis: 2, 2
- superpathway of chorismate metabolism: 2, 3
- Chlorocyclohexane and chlorobenzene degradation: 2, 1
- Ascorbate and aldarate metabolism: 2, 4
- Cyanoamino acid metabolism: 2, 2
- Arachidonic acid metabolism: 2, 1
- Ether lipid metabolism: 2, 1
- Polycyclic aromatic hydrocarbon degradation: 2, 1
- Butanoate metabolism: 2, 21
- Lipid A-core biosynthesis (E. coli K-12): 2, 1
- adenosylcobalamin biosynthesis II (aerobic): 2, 2
- D-Alanine metabolism: 2, 1
- aerobic respiration I (cytochrome c): 2, 5
- Zeatin biosynthesis: 2, 1
- long-chain fatty acid activation: 2, 20
- Biosynthesis of siderophore group nonribosomal peptides: 1, 1
- superpathway of purines degradation in plants: 1, 1
- (aminomethyl)phosphonate degradation: 1, 1
- Phosphonate and phosphinate metabolism: 1, 2
- anaerobic aromatic compound degradation (Thauera aromatica): 1, 1
- iron reduction and absorption: 1, 2
- pyruvate fermentation to opines: 1, 2
- poly(ribitol phosphate) wall teichoic acid biosynthesis I (B. subtilis): 1, 2
- fructan biosynthesis: 1, 1
- citrate lyase activation: 1, 2
- Butirosin and neomycin biosynthesis: 1, 1
- catechol degradation to beta-ketoadipate: 1, 1
- superpathway of phospholipid biosynthesis I (bacteria): 1, 2
- Clavulanic acid biosynthesis: 1, 1
- Lipoic acid metabolism: 1, 1
- Isoquinoline alkaloid biosynthesis: 1, 1
- succinoglycan biosynthesis: 1, 2
- Indole alkaloid biosynthesis: 1, 1
- 2-deoxy-D-glucose 6-phosphate degradation: 1, 1
- superoxide radicals degradation: 1, 2
- rubber biosynthesis: 1, 1
- sophoraflavanone G biosynthesis: 1, 1
- Fatty Acid Degradation: 1, 2
- erythro-tetrahydrobiopterin biosynthesis I: 1, 1
- formaldehyde oxidation II (glutathione-dependent): 1, 1
- heterolactic fermentation: 1, 1
- superpathway of phospholipid biosynthesis II (plants): 1, 1
- ATP biosynthesis: 1, 6
- Penicillin and cephalosporin biosynthesis: 1, 4
- Caprolactam degradation: 1, 1
- superpathway of methylglyoxal degradation: 1, 1
- 4-hydroxyphenylacetate degradation: 1, 1
- lactose degradation II: 1, 1
- ophiobolin F biosynthesis: 1, 1
- Sulfur metabolism: 1, 1
- enterobacterial common antigen biosynthesis: 1, 1
- Fluorobenzoate degradation: 1, 1
- Selenocompound metabolism: 1, 2
- Metabolism of xenobiotics by cytochrome P450: 1, 2
- Retinol metabolism: 1, 2
- L-lysine biosynthesis V: 1, 1
- Sesquiterpenoid and triterpenoid biosynthesis: 1, 1
- Carbon fixation pathways in prokaryotes: 1, 2
- arsenic detoxification (mammals): 1, 2
- Aminobenzoate degradation: 1, 34
- superpathway of histidine, purine, and pyrimidine biosynthesis: 1, 1
- sedoheptulose bisphosphate bypass: 1, 1
- Glycosphingolipid biosynthesis - ganglio series: 1, 1
- L-cysteine degradation III: 1, 1
- pentose phosphate pathway (oxidative branch) I: 1, 1
- 2'-deoxymugineic acid phytosiderophore biosynthesis: 1, 2
- D-arabinose degradation II: 1, 0
- L-isoleucine degradation I: 1, 0
- L-leucine degradation I: 1, 0

Biomass reaction GramNegativeBiomass auto biomass: 0.010648 phosphatidylethanolamine dioctadecanoyl + 0.00309647 Menaquinone 8 + 0.010648 Diisoheptadecanoylphosphatidylethanolamine + 0.00309647 NADP + 0.00309647 Calomide + Protein biosynthesis + 0.154519 L-Phenylalanine + 0.0250106 core oligosaccharide lipid A + 0.00309647 S-Adenosyl-L-methionine + 0.352233 L-Valine + 0.010648 Stearoylcardiolipin (B. subtilis) + 0.00309647 Tetrahydrofolate + 0.0792636 L-Histidine + 0.184355 L-Proline + 0.0250106 Peptidoglycan polymer (n subunits) + 0.00309647 Fe2+ + 0.00309647 Pyridoxal phosphate + 0.00309647 Mg + 0.00309647 K+ + 0.246697 L-Arginine + 0.0761465 L-Cysteine + 0.00309647 NAD + 0.00309647 ACP + 0.0173647 dATP + DNA replication + 0.010648 Dianteisoheptadecanoylphosphatidylglycerol + 0.285438 L-Lysine + 0.010648 Anteisoheptadecanoylcardiolipin (B. subtilis) + 0.00309647 Cl- + 0.00309647 Spermidine + 0.50987 Glycine + 0.00309647 Co2+ + 0.00309647 GSH + 0.241799 L-Isoleucine + 0.0250106 Bactoprenyl diphosphate + 0.014678 dGTP + 0.00309647 Heme + 40.1102 ATP + 0.00309647 Mn2+ + 0.00309647 Cu2+ + 0.00309647 2-Demethylmenaquinone 8 + 0.010648 Phosphatidylglycerol dioctadecanoyl + 0.014678 dCTP + 0.00309647 FAD + 0.00309647 Ca2+ + 0.00309647 Zn2+ + 0.120677 L-Tyrosine + 0.219088 L-Glutamine + 0.0908319 UTP + 0.219088 L-Glutamate + 0.00309647 10-Formyltetrahydrofolate + 35.5403 H2O + 0.179456 L-Serine + 0.200831 L-Asparagine + 0.010648 Diisoheptadecanoylphosphatidylglycerol + 0.0173647 TTP + 0.211073 L-Threonine + 0.200831 L-Aspartate + 0.427934 L-Alanine + 0.010648 Dianteisoheptadecanoylphosphatidylethanolamine + 0.010648 Isoheptadecanoylcardiolipin (B. subtilis) + 0.127801 L-Methionine + 0.00309647 fe3 + 0.0472019 L-Tryptophan + 0.00309647 Ubiquinone-8 + 0.00309647 Putrescine + 0.00309647 CoA + RNA transcription + 0.375389 L-Leucine + 0.00309647 Sulfate + 0.00309647 TPP + 0.00309647 Siroheme + 0.00309647 5-Methyltetrahydrofolate + 0.0841036 CTP + 0.00309647 Riboflavin + 0.135407 GTP => 40 H+ + 0.484604 PPi + 0.00309647 Cobinamide + 0.0250106 Peptidoglycan polymer (n-1 subunits) + Biomass + 0.00309647 apo-ACP + 0.00309647 Dimethylbenzimidazole + 40 ADP + 39.9969 Phosphate